Organism: Homo sapiens
Category: Metabolite Pathway / Metabolic

Summary:
A triglyceride (TG, triacylglycerol, TAG, or triacylglyceride) is an ester derived from glycerol and three fatty acids. Triglycerides are the main constituents of body fat in humans and other animals, as well as vegetable fat. They are also present in the blood to enable the bidirectional transference of adipose fat and blood glucose from the liver, and are a major component of human skin oils. (Wikipedia) De novo biosynthesis of triglycerides is also known as the phosphatidic acid pathway, and it is mainly associated with the liver and adipose tissue. All membrane-localized enzymes are coloured dark green in the image. First, dihydroxyacetone phosphate (or glycerone phosphate) from glycolysis is used by the cytosolic enzyme glycerol-3-phosphate dehydrogenase [NAD(+)] to synthesize sn-glycerol 3-phosphate. Second, the mitochondrial outer membrane enzyme glycerol-3-phosphate acyltransferase esterifies an acyl-group to the sn-1 position of sn-glycerol 3-phosphate to form 1-acyl-sn-glycerol 3-phosphate (lysophosphatidic acid or LPA). The next three steps are localized to the endoplasmic reticulum membrane. The enzyme 1-acyl-sn-glycerol-3-phosphate acyltransferase converts LPA into phosphatidic acid (1,2-diacyl-sn-glycerol 3-phosphate) by esterifying an acyl-group to the sn-2 position of the glycerol backbone. Next, magnesium-dependent phosphatidate phosphatase catalyzes the conversion of phosphatidic acid into diacylglycerol. Last, the enzyme diacylglycerol O-acyltransferase synthesizes triacylglycerol from diacylglycerol and a fatty acyl-CoA.

Proteins:
Glycerol-3-phosphate acyltransferase 1, mitochondrial (GPAM, Q9HCL2); Glycerol-3-phosphate dehydrogenase [NAD(+)], cytoplasmic (GPD1, P21695); 1-acyl-sn-glycerol-3-phosphate acyltransferase alpha (AGPAT1, Q99943); Diacylglycerol O-acyltransferase 1 (DGAT1, O75907); Phosphatidate phosphatase LPIN1 (LPIN1, Q14693)

Metabolites:
Coenzyme A; DG(10:0/18:0/0:0); Decanoyl-CoA; Dihydroxyacetone phosphate; Glycerol 3-phosphate; Hydrogen Ion; LPA(10:0/0:0); Lauroyl-CoA; NAD; NADH; PA(10:0/18:0); Phosphate; Stearoyl-CoA; TG(10:0/18:0/12:0); Water

Steps:
1. NADH + Dihydroxyacetone phosphate + Hydrogen Ion => NAD + Glycerol 3-phosphate; catalyst: Glycerol-3-phosphate dehydrogenase [NAD(+)], cytoplasmic (GPD1)
2. Decanoyl-CoA + Glycerol 3-phosphate => Coenzyme A + LPA(10:0/0:0); catalyst: Glycerol-3-phosphate acyltransferase 1, mitochondrial (GPAM)
3. Stearoyl-CoA + LPA(10:0/0:0) => Coenzyme A + PA(10:0/18:0); catalyst: 1-acyl-sn-glycerol-3-phosphate acyltransferase alpha (AGPAT1)
4. Water + PA(10:0/18:0) => DG(10:0/18:0/0:0) + Phosphate; catalyst: Phosphatidate phosphatase LPIN1 (LPIN1)
5. Lauroyl-CoA + DG(10:0/18:0/0:0) => Coenzyme A + TG(10:0/18:0/12:0); catalyst: Diacylglycerol O-acyltransferase 1 (DGAT1)

Linked pathways:
Glycolysis via Dihydroxyacetone phosphate

References:
PMID 18238778, PMID 21873652, PMID 16214399, PMID 8944226, PMID 24549054, PMID 7772607, PMID 14702039, PMID 17974005

Pathway: De Novo Triacylglycerol Biosynthesis TG(10:0/18:0/12:0) (SMP0026760, PW027635)